Vitamins and Cofactor Biosynthesis in an organism or community that the file does not name
Subsystem of SRR9220302.asm1 (Gibbons-Lab/2021_microbiome_course_data), a genome-scale metabolic model of an organism or community that the file does not name. It holds 4 reactions and 1 gene.
The model file names no subsystems; reactions are grouped by the subsystem or pathway that their identifiers have in BiGG, VMH, KEGG or MetaCyc, so a group may be only a fragment of its pathway.

reaction | equation | compartment | EC | gene rule | PMID
HMPK2: Hydroxymethylpyrimidine kinase (CTP) | 4-Amino-5-hydroxymethyl-2-methylpyrimidine + CTP -> 4-Amino-2-methyl-5-phosphomethylpyrimidine + CDP + H+ | cytosol | - | k141_42_18 | -
HMPK3: Hydroxymethylpyrimidine kinase (UTP) | 4-Amino-5-hydroxymethyl-2-methylpyrimidine + UTP -> 4-Amino-2-methyl-5-phosphomethylpyrimidine + H+ + UDP | cytosol | - | k141_42_18 | -
HMPK4: Hydroxymethylpyrimidine kinase (GTP) | 4-Amino-5-hydroxymethyl-2-methylpyrimidine + GTP -> 4-Amino-2-methyl-5-phosphomethylpyrimidine + GDP + H+ | cytosol | - | k141_42_18 | -
PPNCL: Phosphopantothenate-cysteine ligase | D-4'-Phosphopantothenate + CTP + L-Cysteine -> N-((R)-4-Phosphopantothenoyl)-L-cysteine + CDP + H+ + Phosphate | cytosol | 6.3.2.5 | - | -